bin15.mdl (vicru93/Community-scale-metabolic-modelling-in-AD): Ubiquinone and other terpenoid-quinone biosynthesis
Organism: an organism or community that the file does not name
8 reactions and 3 genes.
The model file names no subsystems; reactions are grouped by the subsystem or pathway that their identifiers have in BiGG, VMH, KEGG or MetaCyc, so a group may be only a fragment of its pathway.

1. L-Tyrosine:2-oxoglutarate aminotransferase (rxn00527_c0), EC 2.6.1.57, 2.6.1.1, 2.6.1.5, 2.6.1.9
   2-Oxoglutarate + L-Tyrosine ⇌ L-Glutamate + p-hydroxyphenylpyruvate  (cytosol)
   Genes: (bin15.fa_assembly.RAST.CDS.1147_mRNA and bin15.fa_assembly.RAST.CDS.367 and bin15.fa_assembly.RAST.CDS.1147) or bin15.fa_assembly.RAST.CDS.367

2. all-trans-octaprenyl-diphosphate:4-hydroxybenzoate 3-octaprenyltransferase (rxn03893_c0), EC 2.5.1.-, 2.5.1.39
   4-Hydroxybenzoate + Farnesylfarnesylgeraniol → 3-Octaprenyl-4-hydroxybenzoate + PPi + H+  (cytosol)

3. 3-octaprenyl-4-hydroxybenzoate carboxy-lyase (rxn03393_c0), EC 4.1.1.-
   H+ + 3-Octaprenyl-4-hydroxybenzoate → CO2 + 2-Octaprenylphenol  (cytosol)

4. Chorismate hydroxymutase (rxn01258_c0), EC 5.4.99.6, 5.4.4.2
   Chorismate → Isochorismate  (cytosol)

5. (1R,6R)-6-hydroxy-2-succinylcyclohexa-2,4-diene-1-carboxylate hydrolyase (2-succinylbenzoate-forming) (rxn02832_c0), EC 4.2.1.113
   SHCHC → H2O + Succinylbenzoate  (cytosol)

6. O-Succinylbenzoate:CoA ligase (AMP-forming) (rxn02831_c0), EC 6.2.1.26
   Succinylbenzoate + ATP + CoA → PPi + AMP + H+ + Succinylbenzoyl-CoA  (cytosol)

7. O-Succinylbenzoyl-CoA 1,4-dihydroxy-2-naphthoate-lyase (rxn02898_c0), EC 4.1.3.36
   Succinylbenzoyl-CoA → CoA + 1-4-Dihydroxy-2-naphthoate  (cytosol)

8. S-adenosyl-L-methionine:3-(all-trans-octaprenyl)benzene-1,2-diol 2-O-methyltransferase (rxn03395_c0), EC 2.1.1.222
   S-Adenosyl-L-methionine + 2-Octaprenyl-6-hydroxyphenol → S-Adenosyl-homocysteine + H+ + 2-Octaprenyl-6-methoxyphenol  (cytosol)

Genes: bin15.fa_assembly.RAST.CDS.1147_mRNA, bin15.fa_assembly.RAST.CDS.367, bin15.fa_assembly.RAST.CDS.1147